A KEGG organism pathway
Organism: Streptomonospora litoralis (Prokaryotes > Bacteria > Actinomycetota > Streptomonospora)
Derived from the reference map by orthology, which does not show that the pathway is active here.

[Reaction sequence 1]
(1) Pyruvate => (S)-2-Acetolactate. (S)-2-Acetolactate + CO2 <=> 2 Pyruvate (R00226, EC 2.2.1.6). Catalysed by acetolactate synthase I/II/III large subunit: ilvB1 (EKD16_05815), ilvB2 (EKD16_10605), mdlC (EKD16_12685); acetolactate synthase I/III small subunit: ilvH (EKD16_05820).
(2) (S)-2-Acetolactate <=> 3-Hydroxy-3-methyl-2-oxobutanoic acid (R05071, EC 1.1.1.86). Catalysed by ketol-acid reductoisomerase: ilvC (EKD16_05825).
(3) 3-Hydroxy-3-methyl-2-oxobutanoic acid => (R)-2,3-Dihydroxy-3-methylbutanoate. (R)-2,3-Dihydroxy-3-methylbutanoate + NADP+ <=> 3-Hydroxy-3-methyl-2-oxobutanoic acid + NADPH + H+ (R04440, EC 1.1.1.86). Catalysed by ketol-acid reductoisomerase: ilvC.
- Alternative to steps 2-3: (S)-2-Acetolactate => (R)-2,3-Dihydroxy-3-methylbutanoate. (R)-2,3-Dihydroxy-3-methylbutanoate + NADP+ <=> (S)-2-Acetolactate + NADPH + H+ (R04439, EC 1.1.1.86). Catalysed by ketol-acid reductoisomerase: ilvC.
(4) (R)-2,3-Dihydroxy-3-methylbutanoate => 3-Methyl-2-oxobutanoic acid. (R)-2,3-Dihydroxy-3-methylbutanoate <=> 3-Methyl-2-oxobutanoic acid + H2O (R04441, EC 4.2.1.9). Catalysed by dihydroxy-acid dehydratase: ilvD (EKD16_18045).
(5) 3-Methyl-2-oxobutanoic acid <=> L-Valine. L-Valine + 2-Oxoglutarate <=> 3-Methyl-2-oxobutanoic acid + L-Glutamate (R01214, EC 2.6.1.42). Catalysed by branched-chain amino acid aminotransferase: ilvE1 (EKD16_05845), ilvE2 (EKD16_09495).
(6) New starting compound: 2-Oxobutanoate => (S)-2-Aceto-2-hydroxybutanoate. Pyruvate + 2-Oxobutanoate <=> (S)-2-Aceto-2-hydroxybutanoate + CO2 (R08648, EC 2.2.1.6). Catalysed by acetolactate synthase I/II/III large subunit: ilvB1, ilvB2, mdlC; acetolactate synthase I/III small subunit: ilvH.
(7) (S)-2-Aceto-2-hydroxybutanoate <=> (R)-3-Hydroxy-3-methyl-2-oxopentanoate (R05069, EC 1.1.1.86). Catalysed by ketol-acid reductoisomerase: ilvC.
(8) (R)-3-Hydroxy-3-methyl-2-oxopentanoate => (R)-2,3-Dihydroxy-3-methylpentanoate. (R)-2,3-Dihydroxy-3-methylpentanoate + NADP+ <=> (R)-3-Hydroxy-3-methyl-2-oxopentanoate + NADPH + H+ (R05068, EC 1.1.1.86). Catalysed by ketol-acid reductoisomerase: ilvC.
(9) (R)-2,3-Dihydroxy-3-methylpentanoate => (S)-3-Methyl-2-oxopentanoic acid. (R)-2,3-Dihydroxy-3-methylpentanoate <=> (S)-3-Methyl-2-oxopentanoic acid + H2O (R05070, EC 4.2.1.9). Catalysed by dihydroxy-acid dehydratase: ilvD.
(10) (S)-3-Methyl-2-oxopentanoic acid <=> L-Isoleucine. L-Isoleucine + 2-Oxoglutarate <=> (S)-3-Methyl-2-oxopentanoic acid + L-Glutamate (R02199, EC 2.6.1.42). Catalysed by branched-chain amino acid aminotransferase: ilvE1, ilvE2.

[Reaction sequence 2]
(1) Oxaloacetate + Acetyl-CoA => Citrate. Citrate + CoA <=> Acetyl-CoA + H2O + Oxaloacetate (R00351, EC 2.3.3.1). Catalysed by citrate synthase: citA (EKD16_02360), gltA1 (EKD16_15895), gltA2 (EKD16_23190).
(2) Citrate => Isocitrate. Citrate <=> cis-Aconitate + H2O (R01325, EC 4.2.1.3). Catalysed by aconitate hydratase: acnA (EKD16_14725), dmdA (EKD16_15920). Then: Isocitrate <=> cis-Aconitate + H2O (R01900, EC 4.2.1.3). Catalysed by aconitate hydratase: acnA, dmdA. Alternatively: Citrate <=> Isocitrate (R01324, EC 4.2.1.3). Catalysed by aconitate hydratase: acnA, dmdA.
(3) Isocitrate => 2-Oxoglutarate. Isocitrate + NADP+ <=> Oxalosuccinate + NADPH + H+ (R01899, EC 1.1.1.42). Catalysed by isocitrate dehydrogenase: icd (EKD16_03055). Then: Oxalosuccinate <=> 2-Oxoglutarate + CO2 (R00268, EC 1.1.1.42). Catalysed by isocitrate dehydrogenase: icd. Alternatively: Isocitrate + NADP+ <=> 2-Oxoglutarate + CO2 + NADPH + H+ (R00267, EC 1.1.1.42). Catalysed by isocitrate dehydrogenase: icd.

[Reaction sequence 3]
(1) L-Glutamate => N-Acetyl-L-glutamate. Acetyl-CoA + L-Glutamate <=> CoA + N-Acetyl-L-glutamate (R00259, EC 2.3.1.1). Catalysed by amino-acid N-acetyltransferase: argA (EKD16_21565); glutamate N-acetyltransferase / amino-acid N-acetyltransferase: argJ (EKD16_16575); N-acetylglutamate synthase: mshD3 (EKD16_07495), mshD4 (EKD16_17510).
(2) N-Acetyl-L-glutamate => N-Acetyl-L-glutamate 5-phosphate. ATP + N-Acetyl-L-glutamate <=> ADP + N-Acetyl-L-glutamate 5-phosphate (R02649, EC 2.7.2.8). Catalysed by acetylglutamate kinase: argB (EKD16_16570).
(3) N-Acetyl-L-glutamate 5-phosphate => N-Acetyl-L-glutamate 5-semialdehyde. N-Acetyl-L-glutamate 5-semialdehyde + Orthophosphate + NADP+ <=> N-Acetyl-L-glutamate 5-phosphate + NADPH + H+ (R03443, EC 1.2.1.38). Catalysed by N-acetyl-gamma-glutamyl-phosphate reductase: argC (EKD16_16580).
(4) N-Acetyl-L-glutamate 5-semialdehyde => N-Acetylornithine. N-Acetylornithine + 2-Oxoglutarate <=> N-Acetyl-L-glutamate 5-semialdehyde + L-Glutamate (R02283, EC 2.6.1.11). Catalysed by acetylornithine/N-succinyldiaminopimelate aminotransferase: argD1 (EKD16_16565).
(5) N-Acetylornithine => L-Ornithine. N-Acetylornithine + L-Glutamate <=> L-Ornithine + N-Acetyl-L-glutamate (R02282, EC 2.3.1.35). Catalysed by glutamate N-acetyltransferase / amino-acid N-acetyltransferase: argJ.

[Reaction sequence 4]
(1) 3-Methyl-2-oxobutanoic acid + Acetyl-CoA => alpha-Isopropylmalate. alpha-Isopropylmalate + CoA <=> Acetyl-CoA + 3-Methyl-2-oxobutanoic acid + H2O (R01213, EC 2.3.3.13). Catalysed by 2-isopropylmalate synthase: leuA1 (EKD16_05850), leuA2 (EKD16_07645).
(2) alpha-Isopropylmalate => (2R,3S)-3-Isopropylmalate. alpha-Isopropylmalate <=> 2-Isopropylmaleate + H2O (R03968, EC 4.2.1.33). Catalysed by 3-isopropylmalate/(R)-2-methylmalate dehydratase large subunit: leuC (EKD16_05920); 3-isopropylmalate/(R)-2-methylmalate dehydratase small subunit: leuD (EKD16_05925). Then: (2R,3S)-3-Isopropylmalate <=> 2-Isopropylmaleate + H2O (R04001, EC 4.2.1.33). Catalysed by 3-isopropylmalate/(R)-2-methylmalate dehydratase large subunit: leuC; 3-isopropylmalate/(R)-2-methylmalate dehydratase small subunit: leuD.
(3) (2R,3S)-3-Isopropylmalate => 4-Methyl-2-oxopentanoate. (2R,3S)-3-Isopropylmalate + NAD+ <=> (2S)-2-Isopropyl-3-oxosuccinate + NADH + H+ (R04426, EC 1.1.1.85). Catalysed by 3-isopropylmalate dehydrogenase: leuB (EKD16_05840). Then: 4-Methyl-2-oxopentanoate + CO2 <=> (2S)-2-Isopropyl-3-oxosuccinate (R01652). Non-enzymatic.

[Reaction sequence 5]
(1) L-Aspartate => 4-Phospho-L-aspartate. ATP + L-Aspartate <=> ADP + 4-Phospho-L-aspartate (R00480, EC 2.7.2.4). Catalysed by aspartate kinase: ask (EKD16_24640).
(2) 4-Phospho-L-aspartate => L-Aspartate 4-semialdehyde. L-Aspartate 4-semialdehyde + Orthophosphate + NADP+ <=> 4-Phospho-L-aspartate + NADPH + H+ (R02291, EC 1.2.1.11). Catalysed by aspartate-semialdehyde dehydrogenase: asd (EKD16_24635).
(3) L-Aspartate 4-semialdehyde => L-2,4-Diaminobutanoate. L-Glutamate + L-Aspartate 4-semialdehyde <=> 2-Oxoglutarate + L-2,4-Diaminobutanoate (R06977, EC 2.6.1.76). Catalysed by diaminobutyrate-2-oxoglutarate transaminase: ectB (EKD16_02605).
(4) L-2,4-Diaminobutanoate => N(gamma)-Acetyldiaminobutyrate. L-2,4-Diaminobutanoate + Acetyl-CoA <=> N(gamma)-Acetyldiaminobutyrate + CoA (R06978, EC 2.3.1.178). Catalysed by L-2,4-diaminobutyric acid acetyltransferase: ectA (EKD16_02600).
(5) N(gamma)-Acetyldiaminobutyrate => Ectoine. N(gamma)-Acetyldiaminobutyrate <=> H2O + Ectoine (R06979, EC 4.2.1.108). Catalysed by L-ectoine synthase: ectC1 (EKD16_02610), ectC2 (EKD16_15780).

[Reaction sequence 6 (genes listed for only part of it)]
(1) Pyruvate => (R)-2-Methylmalate. Reaction R07399. No gene is listed for this step.
(2) (R)-2-Methylmalate => 2-Methylmaleate. (R)-2-Methylmalate <=> 2-Methylmaleate + H2O (R03896, EC 4.2.1.35). Catalysed by 3-isopropylmalate/(R)-2-methylmalate dehydratase large subunit: leuC; 3-isopropylmalate/(R)-2-methylmalate dehydratase small subunit: leuD.
(3) 2-Methylmaleate => D-erythro-3-Methylmalate. 2-Methylmaleate + H2O <=> D-erythro-3-Methylmalate (R03898, EC 4.2.1.35). Catalysed by 3-isopropylmalate/(R)-2-methylmalate dehydratase large subunit: leuC; 3-isopropylmalate/(R)-2-methylmalate dehydratase small subunit: leuD.
(4) D-erythro-3-Methylmalate => 2-Oxobutanoate. 2-Oxobutanoate + CO2 + NADH + H+ <=> D-erythro-3-Methylmalate + NAD+ (R00994, EC 1.1.1.85). Catalysed by 3-isopropylmalate dehydrogenase: leuB.

[Further reactions]
- Links 2-Oxoglutarate + L-Phenylalanine and L-Glutamate + Phenylpyruvate. L-Phenylalanine + 2-Oxoglutarate <=> Phenylpyruvate + L-Glutamate (R00694, EC 2.6.1.1). Catalysed by aspartate aminotransferase: EKD16_07000, EKD16_21115.
- Links 2-Oxoglutarate + L-Tyrosine and L-Glutamate + 3-(4-Hydroxyphenyl)pyruvate. L-Tyrosine + 2-Oxoglutarate <=> 3-(4-Hydroxyphenyl)pyruvate + L-Glutamate (R00734, EC 2.6.1.1). Catalysed by aspartate aminotransferase: EKD16_07000, EKD16_21115.
- 2-Oxoglutarate => Succinyl-CoA. 2 Reduced ferredoxin + Succinyl-CoA + CO2 + 2 H+ <=> 2 Oxidized ferredoxin + 2-Oxoglutarate + CoA (R01197, EC 1.2.7.11, 1.2.7.3). Catalysed by 2-oxoglutarate/2-oxoacid ferredoxin oxidoreductase subunit alpha: korA (EKD16_21255); 2-oxoglutarate/2-oxoacid ferredoxin oxidoreductase subunit beta: korB (EKD16_21260).
- 2-Oxoglutarate => Succinyl-CoA. 2-Oxoglutarate + CoA + NAD+ <=> Succinyl-CoA + CO2 + NADH + H+ (R08549, EC 1.2.1.105). Catalysed by dihydrolipoyl dehydrogenase: lpd (EKD16_09870); multifunctional 2-oxoglutarate metabolism enzyme: kgd (EKD16_04440).
- 2-Oxoadipate => Glutaryl-CoA. 2-Oxoadipate + CoA + NAD+ <=> Glutaryl-CoA + CO2 + NADH + H+ (R01933, EC 1.2.1.-). Catalysed by dihydrolipoyl dehydrogenase: lpd.
- 2-Oxoadipate <=> L-2-Aminoadipate. L-2-Aminoadipate + 2-Oxoglutarate <=> 2-Oxoadipate + L-Glutamate (R01939, EC 2.6.1.39). Catalysed by 2-aminoadipate transaminase: lysN2 (EKD16_12130).
- Pyruvate => Acetyl-CoA. Pyruvate + CoA + NAD+ <=> Acetyl-CoA + CO2 + NADH + H+ (R00209, EC 1.2.1.104). Catalysed by pyruvate dehydrogenase E1 component subunit alpha: acoA (EKD16_24540); pyruvate dehydrogenase E1 component subunit beta: bfmBAB (EKD16_24535); dihydrolipoyl dehydrogenase: lpd; pyruvate dehydrogenase E2 component (dihydrolipoyllysine-residue acetyltransferase): dlaT (EKD16_09865), pdhC2 (EKD16_24530).
- Pyruvate => Acetyl-CoA. 2 Reduced ferredoxin + Acetyl-CoA + CO2 + 2 H+ <=> 2 Oxidized ferredoxin + Pyruvate + CoA (R01196, EC 1.2.7.11). Catalysed by 2-oxoglutarate/2-oxoacid ferredoxin oxidoreductase subunit alpha: korA; 2-oxoglutarate/2-oxoacid ferredoxin oxidoreductase subunit beta: korB.
- 3-Methyl-2-oxobutanoic acid => 2-Methylpropanoyl-CoA. 3-Methyl-2-oxobutanoic acid + CoA + NAD+ <=> 2-Methylpropanoyl-CoA + CO2 + NADH + H+ (R01210, EC 1.2.1.25). Catalysed by 2-oxoisovalerate dehydrogenase E1 component subunit alpha: bkdA1 (EKD16_01200), bkdA2 (EKD16_07190), bkdA3 (EKD16_16930); 2-oxoisovalerate dehydrogenase E1 component subunit beta: bkdB1 (EKD16_01205), bkdB2 (EKD16_07185), bkdB3 (EKD16_16935); dihydrolipoyl dehydrogenase: lpd; 2-oxoisovalerate dehydrogenase E2 component (dihydrolipoyl transacylase): pdhC1 (EKD16_01210), bkdC2 (EKD16_16940).
- 2-Oxobutanoate <=> (S)-2-Aminobutanoate. (S)-2-Aminobutanoate + 2-Oxoglutarate <=> 2-Oxobutanoate + L-Glutamate (R10991, EC 2.6.1.42). Catalysed by branched-chain amino acid aminotransferase: ilvE1, ilvE2.
- (S)-3-Methyl-2-oxopentanoic acid => (S)-2-Methylbutanoyl-CoA. (S)-3-Methyl-2-oxopentanoic acid + CoA + NAD+ <=> (S)-2-Methylbutanoyl-CoA + CO2 + NADH + H+ (R03171, EC 1.2.1.25). Catalysed by 2-oxoisovalerate dehydrogenase E1 component subunit alpha: bkdA1, bkdA2, bkdA3; 2-oxoisovalerate dehydrogenase E1 component subunit beta: bkdB1, bkdB2, bkdB3; dihydrolipoyl dehydrogenase: lpd; 2-oxoisovalerate dehydrogenase E2 component (dihydrolipoyl transacylase): pdhC1, bkdC2.
- Oxaloacetate <=> L-Aspartate. L-Aspartate + 2-Oxoglutarate <=> Oxaloacetate + L-Glutamate (R00355, EC 2.6.1.1). Catalysed by aspartate aminotransferase: EKD16_07000, EKD16_21115.
- alpha-Isopropylmalate => (2R,3S)-3-Isopropylmalate. (2R,3S)-3-Isopropylmalate <=> alpha-Isopropylmalate (R10170, EC 4.2.1.33). Catalysed by 3-isopropylmalate/(R)-2-methylmalate dehydratase large subunit: leuC; 3-isopropylmalate/(R)-2-methylmalate dehydratase small subunit: leuD.
- (2R,3S)-3-Isopropylmalate => 4-Methyl-2-oxopentanoate. (2R,3S)-3-Isopropylmalate + NAD+ <=> 4-Methyl-2-oxopentanoate + CO2 + NADH + H+ (R10052, EC 1.1.1.85). Catalysed by 3-isopropylmalate dehydrogenase: leuB.
- 4-Methyl-2-oxopentanoate <=> L-Leucine. L-Leucine + 2-Oxoglutarate <=> 4-Methyl-2-oxopentanoate + L-Glutamate (R01090, EC 2.6.1.42). Catalysed by branched-chain amino acid aminotransferase: ilvE1, ilvE2.
- 4-Methyl-2-oxopentanoate => 3-Methylbutanoyl-CoA. 4-Methyl-2-oxopentanoate + CoA + NAD+ <=> 3-Methylbutanoyl-CoA + CO2 + NADH + H+ (R01651, EC 1.2.1.25). Catalysed by 2-oxoisovalerate dehydrogenase E1 component subunit alpha: bkdA1, bkdA2, bkdA3; 2-oxoisovalerate dehydrogenase E1 component subunit beta: bkdB1, bkdB2, bkdB3; dihydrolipoyl dehydrogenase: lpd; 2-oxoisovalerate dehydrogenase E2 component (dihydrolipoyl transacylase): pdhC1, bkdC2.
- L-Alanine <=> Pyruvate. L-Alanine + Glyoxylate <=> Pyruvate + Glycine (R00369, EC 2.6.1.-). Catalysed by 2-aminoadipate transaminase: lysN2.
- 2-(2'-Methylthio)ethylmalic acid <=> 3-(2'-Methylthio)ethylmalic acid (R08620, EC 4.2.1.170). Catalysed by 3-isopropylmalate/(R)-2-methylmalate dehydratase large subunit: leuC.
- Links 2-Oxo-5-methylthiopentanoic acid and Homomethionine. 2-Oxo-5-methylthiopentanoic acid + L-Amino acid <=> Homomethionine + 2-Oxo acid (R08622, EC 2.6.1.-). Catalysed by branched-chain amino acid aminotransferase: ilvE1, ilvE2.
- 2-(3'-Methylthio)propylmalic acid <=> 3-(3'-Methylthio)propylmalic acid (R08624, EC 4.2.1.170). Catalysed by 3-isopropylmalate/(R)-2-methylmalate dehydratase large subunit: leuC.
- Links 2-Oxo-6-methylthiohexanoic acid and Dihomomethionine. 2-Oxo-6-methylthiohexanoic acid + L-Amino acid <=> Dihomomethionine + 2-Oxo acid (R08626, EC 2.6.1.-). Catalysed by branched-chain amino acid aminotransferase: ilvE1, ilvE2.
- 2-(4'-Methylthio)butylmalic acid <=> 3-(4'-Methylthio)butylmalic acid (R08628, EC 4.2.1.170). Catalysed by 3-isopropylmalate/(R)-2-methylmalate dehydratase large subunit: leuC.
- 2-(5'-Methylthio)pentylmalic acid <=> 3-(5'-Methylthio)pentylmalic acid (R08634, EC 4.2.1.170). Catalysed by 3-isopropylmalate/(R)-2-methylmalate dehydratase large subunit: leuC.
- 2-(6'-Methylthio)hexylmalic acid <=> 3-(6'-Methylthio)hexylmalic acid (R08641, EC 4.2.1.170). Catalysed by 3-isopropylmalate/(R)-2-methylmalate dehydratase large subunit: leuC.
- 2-(7'-Methylthio)heptylmalic acid <=> 3-(7'-Methylthio)heptylmalic acid (R08645, EC 4.2.1.170). Catalysed by 3-isopropylmalate/(R)-2-methylmalate dehydratase large subunit: leuC.

Name of this pathway: 2-Oxocarboxylic acid metabolism - Streptomonospora litoralis
KEGG pathway strr01210
Class: Pathway map

[Modules complete in this genome]
- Valine/isoleucine biosynthesis, pyruvate => valine / 2-oxobutanoate => isoleucine (M00019)
- Ornithine biosynthesis, glutamate => ornithine (M00028)
- Ectoine biosynthesis, aspartate => ectoine (M00033)
- Citrate cycle, first carbon oxidation, oxaloacetate => 2-oxoglutarate (M00010)
- Citrate cycle, second carbon oxidation, 2-oxoglutarate => oxaloacetate (M00011)
- Leucine biosynthesis, 2-oxoisovalerate => 2-oxoisocaproate (M00432)
- Pyruvate oxidation, pyruvate => acetyl-CoA (M00307)
